One subsystem of Path2Models BMID000000141872, a genome-scale metabolic model of Burkholderia sp. YI23: 11 reactions and 24 genes.
The model assigns no subsystems; reactions are grouped by the KEGG pathway of their KEGG reaction, so a group may be only a fragment of its pathway. Arrows are two-way because the pipeline did not curate directions.

1. Chloroacetic acid halidohydrolase, EC 3.8.1.10, 3.8.1.2, 3.8.1.3, 3.8.1.9
   H(+) + glycolate + Cl(-) ⇌ chloroacetate + H2O  (intracellular)
   Genes: BYI23_A000720 or BYI23_C005070 or BYI23_A010250 or BYI23_A023270 or BYI23_C009250 or BYI23_C013070 or BYI23_D007210

2. Chloroacetaldehyde:NAD+ oxidoreductase, EC 1.2.1.-, 1.2.1.3
   2 H(+) + NADH(2-) + chloroacetate ⇌ chloroacetaldehyde + H2O + NAD(+)  (intracellular)
   Genes: BYI23_A020160 or BYI23_B006940

3. 2-chloroethanol:cytochrome c oxidoreductase, EC 1.1.2.8
   2 H(+) + chloroacetaldehyde + 2 ferrocytochrome c ⇌ 2 ferricytochrome c + 2-chloroethanol  (intracellular)
   Genes: BYI23_D007680

4. 2-chloroethanol:cytochrome c oxidoreductase, EC 1.1.2.7
   2 H(+) + 2 a reduced cytochrome cL + chloroacetaldehyde ⇌ 2-chloroethanol + 2 Cytochrome cL  (intracellular)
   Genes: BYI23_D007680

5. trans-3-Chloro-2-propene-1-ol:NAD+ oxidoreductase, EC 1.1.1.1
   H(+) + NADH(2-) + trans-3-Chloroallyl aldehyde ⇌ 3-chloroprop-2-en-1-ol + NAD(+)  (intracellular)
   Genes: BYI23_A004960 or BYI23_B006770 or BYI23_C000340 or BYI23_C000650

6. cis-3-chloro-2-propene-1-ol:NAD+ oxidoreductase, EC 1.1.1.1
   H(+) + NADH(2-) + cis-3-Chloroallyl aldehyde ⇌ cis-3-chloroprop-2-en-1-ol + NAD(+)  (intracellular)
   Genes: BYI23_A004960 or BYI23_B006770 or BYI23_C000340 or BYI23_C000650

7. Formaldehyde:NAD+ oxidoreductase, EC 1.2.1.22, 1.2.1.24, 1.2.1.3, 1.2.1.32, 1.2.1.46, 1.5.1.12
   H2O + formaldehyde + NAD(+) ⇌ 2 H(+) + NADH(2-) + formate  (intracellular)
   Genes: BYI23_B012620 or BYI23_B014630

8. toluene dioxygenase, EC 1.14.12.11
   5 H(+) + 2 formate + 3 Cl(-) + NAD(+) ⇌ H(+) + NADH(2-) + trichloroethene + 2 H2O + dioxygen  (intracellular)
   Genes: BYI23_B001560 or BYI23_C011400 or BYI23_C013140 or BYI23_D003200 or BYI23_D006370 or BYI23_D006380 or BYI23_D006900 or BYI23_D008290

9. toluene dioxygenase, EC 1.14.12.11
   4 H(+) + 3 Cl(-) + glyoxylate + NAD(+) ⇌ H(+) + NADH(2-) + trichloroethene + H2O + dioxygen  (intracellular)
   Genes: BYI23_B001560 or BYI23_C011400 or BYI23_C013140 or BYI23_D003200 or BYI23_D006370 or BYI23_D006380 or BYI23_D006900 or BYI23_D008290

10. R05237, EC 1.2.1.3
   H2O + trans-3-Chloroallyl aldehyde ⇌ 2 H(+) + 3-chloroacrylate  (intracellular)
   Genes: BYI23_A020160 or BYI23_B006940

11. R05238, EC 1.2.1.3
   H2O + cis-3-Chloroallyl aldehyde ⇌ 2 H(+) + cis-3-Chloroacrylic acid  (intracellular)
   Genes: BYI23_A020160 or BYI23_B006940

Genes: BYI23_A000720, BYI23_C005070, BYI23_A010250, BYI23_A023270, BYI23_C009250, BYI23_C013070, BYI23_D007210, BYI23_A004960, BYI23_B006770, BYI23_C000340, BYI23_C000650, BYI23_A020160, BYI23_B006940, BYI23_B012620, BYI23_B014630, BYI23_D007680, BYI23_B001560, BYI23_C011400, BYI23_C013140, BYI23_D003200, BYI23_D006370, BYI23_D006380, BYI23_D006900, BYI23_D008290

Subsystem: Chloroalkane and chloroalkene degradation